A KEGG organism pathway
Organism: Alteromonas pelagimontana (Prokaryotes > Bacteria > other Gammaproteobacteria > Alteromonas) (part 1 of 3)
Genes are placed on KEGG's reference pathway by orthology. The organism may not use every step.

Reaction sequence 1:
Step 1: Pyruvate <=> (S)-2-Acetolactate. (S)-2-Acetolactate + CO2 <=> 2 Pyruvate (R00226, EC 2.2.1.6). Catalysed by acetolactate synthase I/II/III large subunit: CA267_006860, CA267_011685; acetolactate synthase I/III small subunit: ilvN (CA267_006855).
Step 2: (S)-2-Acetolactate <=> 3-Hydroxy-3-methyl-2-oxobutanoic acid (R05071, EC 1.1.1.86). Catalysed by ketol-acid reductoisomerase: ilvC (CA267_008900).
Step 3: 3-Hydroxy-3-methyl-2-oxobutanoic acid <=> (R)-2,3-Dihydroxy-3-methylbutanoate. (R)-2,3-Dihydroxy-3-methylbutanoate + NADP+ <=> 3-Hydroxy-3-methyl-2-oxobutanoic acid + NADPH + H+ (R04440, EC 1.1.1.86). Catalysed by ketol-acid reductoisomerase: ilvC.
- Alternative to steps 2-3: (S)-2-Acetolactate => (R)-2,3-Dihydroxy-3-methylbutanoate. (R)-2,3-Dihydroxy-3-methylbutanoate + NADP+ <=> (S)-2-Acetolactate + NADPH + H+ (R04439, EC 1.1.1.86). Catalysed by ketol-acid reductoisomerase: ilvC.
Step 4: (R)-2,3-Dihydroxy-3-methylbutanoate <=> 3-Methyl-2-oxobutanoic acid. (R)-2,3-Dihydroxy-3-methylbutanoate <=> 3-Methyl-2-oxobutanoic acid + H2O (R04441, EC 4.2.1.9). Catalysed by dihydroxy-acid dehydratase: ilvD (CA267_008875).
Step 5: 3-Methyl-2-oxobutanoic acid <=> L-Valine. L-Valine + 2-Oxoglutarate <=> 3-Methyl-2-oxobutanoic acid + L-Glutamate (R01214, EC 2.6.1.42). Catalysed by branched-chain amino acid aminotransferase: CA267_007790, CA267_008880.
Step 6: New starting compound: 2-Oxobutanoate <=> (S)-2-Aceto-2-hydroxybutanoate. Pyruvate + 2-Oxobutanoate <=> (S)-2-Aceto-2-hydroxybutanoate + CO2 (R08648, EC 2.2.1.6). Catalysed by acetolactate synthase I/II/III large subunit: CA267_006860, CA267_011685; acetolactate synthase I/III small subunit: ilvN.
Step 7: (S)-2-Aceto-2-hydroxybutanoate <=> (R)-3-Hydroxy-3-methyl-2-oxopentanoate (R05069, EC 1.1.1.86). Catalysed by ketol-acid reductoisomerase: ilvC.
Step 8: (R)-3-Hydroxy-3-methyl-2-oxopentanoate <=> (R)-2,3-Dihydroxy-3-methylpentanoate. (R)-2,3-Dihydroxy-3-methylpentanoate + NADP+ <=> (R)-3-Hydroxy-3-methyl-2-oxopentanoate + NADPH + H+ (R05068, EC 1.1.1.86). Catalysed by ketol-acid reductoisomerase: ilvC.
Step 9: (R)-2,3-Dihydroxy-3-methylpentanoate <=> (S)-3-Methyl-2-oxopentanoic acid. (R)-2,3-Dihydroxy-3-methylpentanoate <=> (S)-3-Methyl-2-oxopentanoic acid + H2O (R05070, EC 4.2.1.9). Catalysed by dihydroxy-acid dehydratase: ilvD.
Step 10: (S)-3-Methyl-2-oxopentanoic acid <=> L-Isoleucine. L-Isoleucine + 2-Oxoglutarate <=> (S)-3-Methyl-2-oxopentanoic acid + L-Glutamate (R02199, EC 2.6.1.42). Catalysed by branched-chain amino acid aminotransferase: CA267_007790, CA267_008880.

Reaction sequence 2:
Step 1: 5-Phospho-alpha-D-ribose 1-diphosphate <=> 1-(5-Phospho-D-ribosyl)-ATP. 1-(5-Phospho-D-ribosyl)-ATP + Diphosphate <=> ATP + 5-Phospho-alpha-D-ribose 1-diphosphate (R01071, EC 2.4.2.17). Catalysed by ATP phosphoribosyltransferase: hisG (CA267_016235).
Step 2: 1-(5-Phospho-D-ribosyl)-ATP <=> Phosphoribosyl-AMP. 1-(5-Phospho-D-ribosyl)-ATP + H2O <=> Phosphoribosyl-AMP + Diphosphate (R04035, EC 3.6.1.31). Catalysed by phosphoribosyl-AMP cyclohydrolase / phosphoribosyl-ATP pyrophosphohydrolase: CA267_016200.
Step 3: Phosphoribosyl-AMP <=> 5-(5-Phospho-D-ribosylaminoformimino)-1-(5-phosphoribosyl)-imidazole-4-carboxamide. Phosphoribosyl-AMP + H2O <=> 5-(5-Phospho-D-ribosylaminoformimino)-1-(5-phosphoribosyl)-imidazole-4-carboxamide (R04037, EC 3.5.4.19). Catalysed by phosphoribosyl-AMP cyclohydrolase / phosphoribosyl-ATP pyrophosphohydrolase: CA267_016200.
Step 4: 5-(5-Phospho-D-ribosylaminoformimino)-1-(5-phosphoribosyl)-imidazole-4-carboxamide <=> N-(5'-Phospho-D-1'-ribulosylformimino)-5-amino-1-(5''-phospho-D-ribosyl)-4-imidazolecarboxamide (R04640, EC 5.3.1.16). Catalysed by phosphoribosylformimino-5-aminoimidazole carboxamide ribotide isomerase: hisA (CA267_016210).
Step 5: N-(5'-Phospho-D-1'-ribulosylformimino)-5-amino-1-(5''-phospho-D-ribosyl)-4-imidazolecarboxamide <=> D-erythro-1-(Imidazol-4-yl)glycerol 3-phosphate. N-(5'-Phospho-D-1'-ribulosylformimino)-5-amino-1-(5''-phospho-D-ribosyl)-4-imidazolecarboxamide + L-Glutamine <=> D-erythro-1-(Imidazol-4-yl)glycerol 3-phosphate + 1-(5'-Phosphoribosyl)-5-amino-4-imidazolecarboxamide + L-Glutamate (R04558, EC 4.3.2.10). Catalysed by imidazole glycerol-phosphate synthase subunit HisF: hisF (CA267_016205); imidazole glycerol-phosphate synthase subunit HisH: hisH (CA267_016215).
Step 6: D-erythro-1-(Imidazol-4-yl)glycerol 3-phosphate <=> 3-(Imidazol-4-yl)-2-oxopropyl phosphate. D-erythro-1-(Imidazol-4-yl)glycerol 3-phosphate <=> 3-(Imidazol-4-yl)-2-oxopropyl phosphate + H2O (R03457, EC 4.2.1.19). Catalysed by imidazoleglycerol-phosphate dehydratase / histidinol-phosphatase: hisB (CA267_016220).
Step 7: 3-(Imidazol-4-yl)-2-oxopropyl phosphate <=> L-Histidinol phosphate. L-Histidinol phosphate + 2-Oxoglutarate <=> 3-(Imidazol-4-yl)-2-oxopropyl phosphate + L-Glutamate (R03243, EC 2.6.1.9). Catalysed by histidinol-phosphate aminotransferase: CA267_013105, hisC (CA267_016225).
Step 8: L-Histidinol phosphate <=> L-Histidinol. L-Histidinol phosphate + H2O <=> L-Histidinol + Orthophosphate (R03013, EC 3.1.3.15). Catalysed by imidazoleglycerol-phosphate dehydratase / histidinol-phosphatase: hisB.
Step 9: L-Histidinol <=> L-Histidinal. L-Histidinol + NAD+ <=> L-Histidinal + NADH + H+ (R03012, EC 1.1.1.23). Catalysed by histidinol dehydrogenase: hisD (CA267_016230).
Step 10: L-Histidinal <=> L-Histidine. L-Histidinal + H2O + NAD+ <=> L-Histidine + NADH + H+ (R01163, EC 1.1.1.23). Catalysed by histidinol dehydrogenase: hisD.

Reaction sequence 3:
Step 1: L-Glutamate <=> L-Glutamyl-tRNA(Glu). tRNA(Glu) + L-Glutamate + ATP <=> L-Glutamyl-tRNA(Glu) + Diphosphate + AMP (R05578, EC 6.1.1.17). Catalysed by glutamyl-tRNA synthetase: gltX (CA267_002755).
Step 2: L-Glutamyl-tRNA(Glu) <=> (S)-4-Amino-5-oxopentanoate. L-Glutamyl-tRNA(Glu) + NADPH + H+ <=> (S)-4-Amino-5-oxopentanoate + tRNA(Glu) + NADP+ (R04109, EC 1.2.1.70). Catalysed by glutamyl-tRNA reductase: CA267_002195.
Step 3: (S)-4-Amino-5-oxopentanoate <=> 5-Aminolevulinate. 5-Aminolevulinate <=> (S)-4-Amino-5-oxopentanoate (R02272, EC 5.4.3.8). Catalysed by glutamate-1-semialdehyde 2,1-aminomutase: hemL (CA267_007190).
Step 4: 5-Aminolevulinate <=> Porphobilinogen. 2 5-Aminolevulinate <=> Porphobilinogen + 2 H2O (R00036, EC 4.2.1.24). Catalysed by porphobilinogen synthase: hemB (CA267_006815).
Step 5: Porphobilinogen <=> Hydroxymethylbilane. 4 Porphobilinogen + H2O <=> Hydroxymethylbilane + 4 Ammonia (R00084, EC 2.5.1.61). Catalysed by hydroxymethylbilane synthase: hemC (CA267_010285).
Step 6: Hydroxymethylbilane <=> Uroporphyrinogen III. Hydroxymethylbilane <=> Uroporphyrinogen III + H2O (R03165, EC 4.2.1.75). Catalysed by uroporphyrinogen-III synthase: CA267_010280.
Step 7: Uroporphyrinogen III <=> Coproporphyrinogen III. Uroporphyrinogen III <=> Coproporphyrinogen III + 4 CO2 (R03197, EC 4.1.1.37). Catalysed by uroporphyrinogen decarboxylase: hemE (CA267_011610).
Step 8: Coproporphyrinogen III <=> Protoporphyrinogen IX. Coproporphyrinogen III + Oxygen <=> Protoporphyrinogen IX + 2 CO2 + 2 H2O (R03220, EC 1.3.3.3). Catalysed by coproporphyrinogen III oxidase: hemF (CA267_009525). Alternatively: Coproporphyrinogen III + 2 S-Adenosyl-L-methionine <=> Protoporphyrinogen IX + 2 CO2 + 2 L-Methionine + 2 5'-Deoxyadenosine (R06895, EC 1.3.98.3). Catalysed by oxygen-independent coproporphyrinogen III oxidase: hemN (CA267_017115).
Step 9: Protoporphyrinogen IX => Protoporphyrin. Protoporphyrinogen IX + 3 Acceptor <=> Protoporphyrin + 3 Reduced acceptor (R12605, EC 1.3.99.-). Catalysed by protoporphyrinogen IX oxidase: hemJ (CA267_004680), CA267_018695.
Step 10: Protoporphyrin <=> Heme. Protoporphyrin + Fe2+ <=> Heme + 2 H+ (R00310, EC 4.98.1.1). Catalysed by protoporphyrin/coproporphyrin ferrochelatase: CA267_011675.

Reaction sequence 4:
Step 1: GTP <=> 2,5-Diamino-6-(5-phospho-D-ribosylamino)pyrimidin-4(3H)-one. GTP + 4 H2O <=> Formate + 2,5-Diamino-6-(5-phospho-D-ribosylamino)pyrimidin-4(3H)-one + 2 Orthophosphate (R00425, EC 3.5.4.25). Catalysed by GTP cyclohydrolase II: ribA (CA267_010570); 3,4-dihydroxy 2-butanone 4-phosphate synthase / GTP cyclohydrolase II: ribB (CA267_015815).
Step 2: 2,5-Diamino-6-(5-phospho-D-ribosylamino)pyrimidin-4(3H)-one <=> 5-Amino-6-(5'-phosphoribosylamino)uracil. 2,5-Diamino-6-(5-phospho-D-ribosylamino)pyrimidin-4(3H)-one + H2O <=> 5-Amino-6-(5'-phosphoribosylamino)uracil + Ammonia (R03459, EC 3.5.4.26). Catalysed by diaminohydroxyphosphoribosylaminopyrimidine deaminase / 5-amino-6-(5-phosphoribosylamino)uracil reductase: ribD (CA267_015805).
Step 3: 5-Amino-6-(5'-phosphoribosylamino)uracil <=> 5-Amino-6-(5'-phospho-D-ribitylamino)uracil. 5-Amino-6-(5'-phospho-D-ribitylamino)uracil + NADP+ <=> 5-Amino-6-(5'-phosphoribosylamino)uracil + NADPH + H+ (R03458, EC 1.1.1.193). Catalysed by diaminohydroxyphosphoribosylaminopyrimidine deaminase / 5-amino-6-(5-phosphoribosylamino)uracil reductase: ribD.
Step 4: 5-Amino-6-(5'-phospho-D-ribitylamino)uracil <=> 5-Amino-6-(1-D-ribitylamino)uracil. 5-Amino-6-(5'-phospho-D-ribitylamino)uracil + H2O <=> 5-Amino-6-(1-D-ribitylamino)uracil + Orthophosphate (R07280, EC 3.1.3.104). Catalysed by FMN hydrolase / 5-amino-6-(5-phospho-D-ribitylamino)uracil phosphatase: CA267_010715.
Step 5: New starting compound: D-Ribulose 5-phosphate <=> L-3,4-Dihydroxybutan-2-one 4-phosphate. D-Ribulose 5-phosphate <=> L-3,4-Dihydroxybutan-2-one 4-phosphate + Formate (R07281, EC 4.1.99.12). Catalysed by 3,4-dihydroxy 2-butanone 4-phosphate synthase / GTP cyclohydrolase II: ribB.
Step 6: 5-Amino-6-(1-D-ribitylamino)uracil + L-3,4-Dihydroxybutan-2-one 4-phosphate <=> 6,7-Dimethyl-8-(D-ribityl)lumazine. 5-Amino-6-(1-D-ribitylamino)uracil + L-3,4-Dihydroxybutan-2-one 4-phosphate <=> 6,7-Dimethyl-8-(D-ribityl)lumazine + 2 H2O + Orthophosphate (R04457, EC 2.5.1.78). Catalysed by 6,7-dimethyl-8-ribityllumazine synthase: ribE (CA267_015820).
Step 7: 6,7-Dimethyl-8-(D-ribityl)lumazine <=> Riboflavin. 2 6,7-Dimethyl-8-(D-ribityl)lumazine <=> Riboflavin + 5-Amino-6-(1-D-ribitylamino)uracil (R00066, EC 2.5.1.9). Catalysed by riboflavin synthase: CA267_015810.
Step 8: Riboflavin <=> FMN. ATP + Riboflavin <=> ADP + FMN (R00549, EC 2.7.1.26). Catalysed by riboflavin kinase / FMN adenylyltransferase: ribF (CA267_015590).
Step 9: FMN <=> FAD. ATP + FMN <=> Diphosphate + FAD (R00161, EC 2.7.7.2). Catalysed by riboflavin kinase / FMN adenylyltransferase: ribF.

Reaction sequence 5:
Step 1: Chorismate <=> 4-Hydroxybenzoate. 4-Hydroxybenzoate + Pyruvate <=> Chorismate (R01302, EC 4.1.3.40). Catalysed by chorismate lyase: CA267_009755; chorismate lyase / 3-hydroxybenzoate synthase: CA267_009185.
Step 2: 4-Hydroxybenzoate + all-trans-Polyprenyl diphosphate <=> 4-Hydroxy-3-polyprenylbenzoate. all-trans-Polyprenyl diphosphate + 4-Hydroxybenzoate <=> 4-Hydroxy-3-polyprenylbenzoate + Diphosphate (R05000, EC 2.5.1.39). Catalysed by 4-hydroxybenzoate polyprenyltransferase: ubiA (CA267_009760).
Step 3: 4-Hydroxy-3-polyprenylbenzoate <=> 2-Polyprenylphenol. 2-Polyprenylphenol + CO2 <=> 4-Hydroxy-3-polyprenylbenzoate (R04985, EC 4.1.1.98). Catalysed by 4-hydroxy-3-polyprenylbenzoate decarboxylase: ubiD (CA267_012285); flavin prenyltransferase: CA267_010760.
Step 4: 2-Polyprenylphenol <=> 2-Polyprenyl-6-hydroxyphenol. 2-Polyprenylphenol + NADPH + H+ + Oxygen <=> 2-Polyprenyl-6-hydroxyphenol + NADP+ + H2O (R08768, EC 1.14.13.240). Catalysed by 2-polyprenylphenol 6-hydroxylase: CA267_003905.
Step 5: 2-Polyprenyl-6-hydroxyphenol <=> 2-Polyprenyl-6-methoxyphenol. 2-Polyprenyl-6-hydroxyphenol + S-Adenosyl-L-methionine <=> 2-Polyprenyl-6-methoxyphenol + S-Adenosyl-L-homocysteine (R08769, EC 2.1.1.222). Catalysed by 2-polyprenyl-6-hydroxyphenyl methylase / 3-demethylubiquinone-9 3-methyltransferase: ubiG (CA267_000355).
Step 6: 2-Polyprenyl-6-methoxyphenol <=> 2-Methoxy-6-all-trans-polyprenyl-1,4-benzoquinol. 2-Polyprenyl-6-methoxyphenol + Oxygen <=> 2-Methoxy-6-all-trans-polyprenyl-1,4-benzoquinol + H2O (R12658, EC 1.14.13.-). Catalysed by 2-octaprenyl-6-methoxyphenol hydroxylase: ubiH (CA267_003910).
Step 7: 2-Methoxy-6-all-trans-polyprenyl-1,4-benzoquinol <=> 5-Methoxy-2-methyl-3-(all-trans-polyprenyl)benzene-1,4-diol. S-Adenosyl-L-methionine + 2-Methoxy-6-all-trans-polyprenyl-1,4-benzoquinol <=> S-Adenosyl-L-homocysteine + 5-Methoxy-2-methyl-3-(all-trans-polyprenyl)benzene-1,4-diol (R09737, EC 2.1.1.201). Catalysed by demethylmenaquinone methyltransferase / 2-methoxy-6-polyprenyl-1,4-benzoquinol methylase: ubiE (CA267_012215).
Step 8: 5-Methoxy-2-methyl-3-(all-trans-polyprenyl)benzene-1,4-diol <=> 3-Demethylubiquinol. 5-Methoxy-2-methyl-3-(all-trans-polyprenyl)benzene-1,4-diol + Reduced acceptor + Oxygen <=> 3-Demethylubiquinol + Acceptor + H2O (R12067, EC 1.14.99.60). Catalysed by 3-demethoxyubiquinol 3-hydroxylase: ubiF (CA267_002315).
Step 9: 3-Demethylubiquinol <=> Ubiquinol. S-Adenosyl-L-methionine + 3-Demethylubiquinol <=> S-Adenosyl-L-homocysteine + Ubiquinol (R12657, EC 2.1.1.64). Catalysed by 2-polyprenyl-6-hydroxyphenyl methylase / 3-demethylubiquinone-9 3-methyltransferase: ubiG.

Reaction sequence 6:
Step 1: L-Glutamyl-tRNA(Glu) <=> (S)-4-Amino-5-oxopentanoate. Reaction R04109 (CA267_002195), as in step 2 of reaction sequence 3.
Step 2: (S)-4-Amino-5-oxopentanoate <=> 5-Aminolevulinate. Reaction R02272 (hemL), as in step 3 of reaction sequence 3.
Step 3: 5-Aminolevulinate <=> Porphobilinogen. Reaction R00036 (hemB), as in step 4 of reaction sequence 3.
Step 4: Porphobilinogen <=> Hydroxymethylbilane. Reaction R00084 (hemC), as in step 5 of reaction sequence 3.
Step 5: Hydroxymethylbilane <=> Uroporphyrinogen III. Reaction R03165 (CA267_010280), as in step 6 of reaction sequence 3.
Step 6: Uroporphyrinogen III <=> Precorrin 2. 2 S-Adenosyl-L-methionine + Uroporphyrinogen III <=> 2 S-Adenosyl-L-homocysteine + Precorrin 2 (R03194, EC 2.1.1.107). Catalysed by uroporphyrin-III C-methyltransferase / precorrin-2 dehydrogenase / sirohydrochlorin ferrochelatase: cobA (CA267_006150); uroporphyrin-III C-methyltransferase: cobA (CA267_005895); uroporphyrin-III C-methyltransferase: CA267_010275.
Step 7: Precorrin 2 <=> Sirohydrochlorin. Precorrin 2 + NAD+ <=> Sirohydrochlorin + NADH + H+ (R03947, EC 1.3.1.76). Catalysed by uroporphyrin-III C-methyltransferase / precorrin-2 dehydrogenase / sirohydrochlorin ferrochelatase: cobA.
Step 8: Sirohydrochlorin <=> Siroheme. Siroheme + 2 H+ <=> Fe2+ + Sirohydrochlorin (R02864, EC 4.99.1.4). Catalysed by uroporphyrin-III C-methyltransferase / precorrin-2 dehydrogenase / sirohydrochlorin ferrochelatase: cobA.

Reaction sequence 7:
Step 1: Phosphoenolpyruvate + D-Erythrose 4-phosphate <=> 2-Dehydro-3-deoxy-D-arabino-heptonate 7-phosphate. Phosphoenolpyruvate + D-Erythrose 4-phosphate + H2O <=> 2-Dehydro-3-deoxy-D-arabino-heptonate 7-phosphate + Orthophosphate (R01826, EC 2.5.1.54). Catalysed by 3-deoxy-7-phosphoheptulonate synthase: CA267_002810, CA267_003100.
Step 2: 2-Dehydro-3-deoxy-D-arabino-heptonate 7-phosphate <=> 3-Dehydroquinate. 2-Dehydro-3-deoxy-D-arabino-heptonate 7-phosphate <=> 3-Dehydroquinate + Orthophosphate (R03083, EC 4.2.3.4). Catalysed by 3-dehydroquinate synthase: aroB (CA267_007085).
Step 3: 3-Dehydroquinate <=> 3-Dehydroshikimate. 3-Dehydroquinate <=> 3-Dehydroshikimate + H2O (R03084, EC 4.2.1.10). Catalysed by 3-dehydroquinate dehydratase II: aroQ (CA267_008290).
Step 4: 3-Dehydroshikimate <=> Shikimate. Shikimate + NADP+ <=> 3-Dehydroshikimate + NADPH + H+ (R02413, EC 1.1.1.25). Catalysed by shikimate dehydrogenase: aroE (CA267_009540).
Step 5: Shikimate <=> Shikimate 3-phosphate. ATP + Shikimate <=> ADP + Shikimate 3-phosphate (R02412, EC 2.7.1.71). Catalysed by shikimate kinase: aroK (CA267_007080).
Step 6: Shikimate 3-phosphate <=> 5-O-(1-Carboxyvinyl)-3-phosphoshikimate. Phosphoenolpyruvate + Shikimate 3-phosphate <=> Orthophosphate + 5-O-(1-Carboxyvinyl)-3-phosphoshikimate (R03460, EC 2.5.1.19). Catalysed by 3-phosphoshikimate 1-carboxyvinyltransferase: aroA (CA267_000340).
Step 7: 5-O-(1-Carboxyvinyl)-3-phosphoshikimate <=> Chorismate. 5-O-(1-Carboxyvinyl)-3-phosphoshikimate <=> Chorismate + Orthophosphate (R01714, EC 4.2.3.5). Catalysed by chorismate synthase: aroC (CA267_003505).

Reaction sequence 8:
Step 1: Chorismate <=> Anthranilate. Chorismate + Ammonia <=> Anthranilate + Pyruvate + H2O (R00985, EC 4.1.3.27). Catalysed by anthranilate synthase component I: CA267_002580; anthranilate synthase component II: CA267_002585. Alternatively: Chorismate + L-Glutamine <=> Anthranilate + Pyruvate + L-Glutamate (R00986, EC 4.1.3.27). Catalysed by anthranilate synthase component I: CA267_002580; anthranilate synthase component II: CA267_002585.
Step 2: Anthranilate <=> N-(5-Phospho-D-ribosyl)anthranilate. N-(5-Phospho-D-ribosyl)anthranilate + Diphosphate <=> Anthranilate + 5-Phospho-alpha-D-ribose 1-diphosphate (R01073, EC 2.4.2.18). Catalysed by anthranilate phosphoribosyltransferase: trpD (CA267_002590).
Step 3: N-(5-Phospho-D-ribosyl)anthranilate <=> 1-(2-Carboxyphenylamino)-1-deoxy-D-ribulose 5-phosphate (R03509, EC 5.3.1.24). Catalysed by indole-3-glycerol phosphate synthase / phosphoribosylanthranilate isomerase: trpCF (CA267_002595).
Step 4: 1-(2-Carboxyphenylamino)-1-deoxy-D-ribulose 5-phosphate <=> Indoleglycerol phosphate. 1-(2-Carboxyphenylamino)-1-deoxy-D-ribulose 5-phosphate <=> Indoleglycerol phosphate + CO2 + H2O (R03508, EC 4.1.1.48). Catalysed by indole-3-glycerol phosphate synthase / phosphoribosylanthranilate isomerase: trpCF.
Step 5: Indoleglycerol phosphate <=> L-Tryptophan. L-Serine + Indoleglycerol phosphate <=> L-Tryptophan + D-Glyceraldehyde 3-phosphate + H2O (R02722, EC 4.2.1.20). Catalysed by tryptophan synthase alpha chain: trpA (CA267_002605); tryptophan synthase beta chain: trpB (CA267_002600).

Reaction sequence 9:
Step 1: L-Aspartate <=> 4-Phospho-L-aspartate. ATP + L-Aspartate <=> ADP + 4-Phospho-L-aspartate (R00480, EC 2.7.2.4). Catalysed by aspartate kinase: lysC (CA267_005560); bifunctional aspartokinase / homoserine dehydrogenase 1: thrA (CA267_004400).
Step 2: 4-Phospho-L-aspartate <=> L-Aspartate 4-semialdehyde. L-Aspartate 4-semialdehyde + Orthophosphate + NADP+ <=> 4-Phospho-L-aspartate + NADPH + H+ (R02291, EC 1.2.1.11). Catalysed by aspartate-semialdehyde dehydrogenase: CA267_016460.
Step 3: L-Aspartate 4-semialdehyde <=> L-Homoserine. L-Homoserine + NAD+ <=> L-Aspartate 4-semialdehyde + NADH + H+ (R01773, EC 1.1.1.3). Catalysed by bifunctional aspartokinase / homoserine dehydrogenase 1: thrA. Alternatively: L-Homoserine + NADP+ <=> L-Aspartate 4-semialdehyde + NADPH + H+ (R01775, EC 1.1.1.3). Catalysed by bifunctional aspartokinase / homoserine dehydrogenase 1: thrA.
Step 4: L-Homoserine <=> O-Phospho-L-homoserine. ATP + L-Homoserine <=> ADP + O-Phospho-L-homoserine (R01771, EC 2.7.1.39). Catalysed by homoserine kinase: thrB (CA267_004395).
Step 5: O-Phospho-L-homoserine <=> L-Threonine. O-Phospho-L-homoserine + H2O <=> L-Threonine + Orthophosphate (R01466, EC 4.2.3.1). Catalysed by threonine synthase: thrC (CA267_004390).

Reaction sequence 10:
Step 1: 3-Methyl-2-oxobutanoic acid + Acetyl-CoA <=> alpha-Isopropylmalate. alpha-Isopropylmalate + CoA <=> Acetyl-CoA + 3-Methyl-2-oxobutanoic acid + H2O (R01213, EC 2.3.3.13). Catalysed by 2-isopropylmalate synthase: leuA (CA267_013620).
Step 2: alpha-Isopropylmalate <=> (2R,3S)-3-Isopropylmalate. alpha-Isopropylmalate <=> 2-Isopropylmaleate + H2O (R03968, EC 4.2.1.33). Catalysed by 3-isopropylmalate/(R)-2-methylmalate dehydratase large subunit: leuC (CA267_013610); 3-isopropylmalate/(R)-2-methylmalate dehydratase small subunit: leuD (CA267_013605). Then: (2R,3S)-3-Isopropylmalate <=> 2-Isopropylmaleate + H2O (R04001, EC 4.2.1.33). Catalysed by 3-isopropylmalate/(R)-2-methylmalate dehydratase large subunit: leuC; 3-isopropylmalate/(R)-2-methylmalate dehydratase small subunit: leuD.
Step 3: (2R,3S)-3-Isopropylmalate => 4-Methyl-2-oxopentanoate. (2R,3S)-3-Isopropylmalate + NAD+ <=> (2S)-2-Isopropyl-3-oxosuccinate + NADH + H+ (R04426, EC 1.1.1.85). Catalysed by 3-isopropylmalate dehydrogenase: leuB (CA267_013615). Then: 4-Methyl-2-oxopentanoate + CO2 <=> (2S)-2-Isopropyl-3-oxosuccinate (R01652). Non-enzymatic.

Reaction sequence 11:
Step 1: D-Glucose 1-phosphate <=> dTDP-glucose. dTTP + D-Glucose 1-phosphate <=> Diphosphate + dTDP-glucose (R02328, EC 2.7.7.24). Catalysed by glucose-1-phosphate thymidylyltransferase: rfbA (CA267_013745).
Step 2: dTDP-glucose <=> dTDP-4-oxo-6-deoxy-D-glucose. dTDP-glucose <=> dTDP-4-oxo-6-deoxy-D-glucose + H2O (R06513, EC 4.2.1.46). Catalysed by dTDP-glucose 4,6-dehydratase: rfbB (CA267_013730).
Step 3: dTDP-4-oxo-6-deoxy-D-glucose <=> dTDP-4-dehydro-beta-L-rhamnose (R06514, EC 5.1.3.13). Catalysed by dTDP-4-dehydrorhamnose 3,5-epimerase: rfbC (CA267_013740).
Step 4: dTDP-4-dehydro-beta-L-rhamnose <=> dTDP-L-rhamnose. dTDP-L-rhamnose + NADP+ <=> dTDP-4-dehydro-beta-L-rhamnose + NADPH + H+ (R02777, EC 1.1.1.133). Catalysed by dTDP-4-dehydrorhamnose reductase: rfbD (CA267_013735).

Reaction sequence 12:
Step 1: L-Serine <=> O-Acetyl-L-serine. L-Serine + Acetyl-CoA <=> O-Acetyl-L-serine + CoA (R00586, EC 2.3.1.30). Catalysed by serine O-acetyltransferase: cysE (CA267_010710), cysE (CA267_015330).
Step 2: O-Acetyl-L-serine + Hydrogen sulfide <=> L-Cysteine. O-Acetyl-L-serine + Hydrogen sulfide <=> L-Cysteine + Acetate (R00897, EC 2.5.1.47). Catalysed by cysteine synthase: cysK (CA267_000575), CA267_012240.

Reaction sequence 13 (genes listed for only part of it):
Step 1: D-Glyceraldehyde 3-phosphate + Pyruvate <=> 1-Deoxy-D-xylulose 5-phosphate. Pyruvate + D-Glyceraldehyde 3-phosphate <=> 1-Deoxy-D-xylulose 5-phosphate + CO2 (R05636, EC 2.2.1.7). Catalysed by 1-deoxy-D-xylulose-5-phosphate synthase: dxs (CA267_015840).
Step 2: 1-Deoxy-D-xylulose 5-phosphate <=> 2-C-Methyl-D-erythritol 4-phosphate. 2-C-Methyl-D-erythritol 4-phosphate + NADP+ <=> 1-Deoxy-D-xylulose 5-phosphate + NADPH + H+ (R05688, EC 1.1.1.267). Catalysed by 1-deoxy-D-xylulose-5-phosphate reductoisomerase: CA267_013925.
Step 3: 2-C-Methyl-D-erythritol 4-phosphate <=> 4-(Cytidine 5'-diphospho)-2-C-methyl-D-erythritol. 2-C-Methyl-D-erythritol 4-phosphate + CTP <=> 4-(Cytidine 5'-diphospho)-2-C-methyl-D-erythritol + Diphosphate (R05633, EC 2.7.7.60). Catalysed by 2-C-methyl-D-erythritol 4-phosphate cytidylyltransferase: ispD (CA267_006275).
Step 4: 4-(Cytidine 5'-diphospho)-2-C-methyl-D-erythritol <=> 2-Phospho-4-(cytidine 5'-diphospho)-2-C-methyl-D-erythritol. 4-(Cytidine 5'-diphospho)-2-C-methyl-D-erythritol + ATP <=> 2-Phospho-4-(cytidine 5'-diphospho)-2-C-methyl-D-erythritol + ADP (R05634, EC 2.7.1.148). Catalysed by 4-diphosphocytidyl-2-C-methyl-D-erythritol kinase: ispE (CA267_002205).
Step 5: 2-Phospho-4-(cytidine 5'-diphospho)-2-C-methyl-D-erythritol <=> 2-C-Methyl-D-erythritol 2,4-cyclodiphosphate. 2-Phospho-4-(cytidine 5'-diphospho)-2-C-methyl-D-erythritol <=> 2-C-Methyl-D-erythritol 2,4-cyclodiphosphate + CMP (R05637, EC 4.6.1.12). Catalysed by 2-C-methyl-D-erythritol 2,4-cyclodiphosphate synthase: ispF (CA267_006280).
Step 6: 2-C-Methyl-D-erythritol 2,4-cyclodiphosphate <=> 1-Hydroxy-2-methyl-2-butenyl 4-diphosphate. 2-C-Methyl-D-erythritol 2,4-cyclodiphosphate + 2 Reduced ferredoxin <=> 1-Hydroxy-2-methyl-2-butenyl 4-diphosphate + H2O + 2 Oxidized ferredoxin (R08689, EC 1.17.7.1). Catalysed by (E)-4-hydroxy-3-methylbut-2-enyl-diphosphate synthase: ispG (CA267_015400). Alternatively: 1-Hydroxy-2-methyl-2-butenyl 4-diphosphate + H2O + Oxidized flavodoxin <=> 2-C-Methyl-D-erythritol 2,4-cyclodiphosphate + Reduced flavodoxin (R10859, EC 1.17.7.3). Catalysed by (E)-4-hydroxy-3-methylbut-2-enyl-diphosphate synthase: ispG.
Step 7: 1-Hydroxy-2-methyl-2-butenyl 4-diphosphate <=> Isopentenyl diphosphate. 1-Hydroxy-2-methyl-2-butenyl 4-diphosphate + 2 Reduced ferredoxin + 2 H+ <=> Isopentenyl diphosphate + 2 Oxidized ferredoxin + H2O (R05884, EC 1.17.7.4). Catalysed by 4-hydroxy-3-methylbut-2-en-1-yl diphosphate reductase: ispH (CA267_015610).
Step 8: Isopentenyl diphosphate <=> Dimethylallyl diphosphate. Reaction R01123. No gene is listed for this step.

Reaction sequence 14:
Step 1: L-Aspartate <=> 4-Phospho-L-aspartate. Reaction R00480 (lysC, thrA), as in step 1 of reaction sequence 9.
Step 2: 4-Phospho-L-aspartate <=> L-Aspartate 4-semialdehyde. Reaction R02291 (CA267_016460), as in step 2 of reaction sequence 9.

Name of this pathway: Biosynthesis of secondary metabolites - Alteromonas pelagimontana
KEGG pathway apel01110
Class: Pathway map
